Terpenoid backbone biosynthesis in Gardnerella vaginalis ATCC 14018 = JCM 11026
Subsystem of 585528.15 (emmamglass/bacterialvaginosis_interactions), a genome-scale metabolic model of Gardnerella vaginalis ATCC 14018 = JCM 11026. It holds 9 reactions and 6 genes.
The model file names no subsystems; reactions are grouped by the subsystem or pathway that their identifiers have in BiGG, VMH, KEGG or MetaCyc, so a group may be only a fragment of its pathway.
Identifiers like gvg:HMPREF0421_21108 are KEGG genes, often of other species, which seem to stand in for this genome's matching genes.

reaction | equation | compartment | EC | gene rule | PMID
rxn37685_c: Hydroxymethylglutaryl-Coa Reductase | CoA + Mevalonic acid + 2 NAD <=> 2 NADH + HMG-CoA + 2 H+ | cytosol | 1.1.1.88 | gvg:HMPREF0421_21108 | -
rxn00829_c: Atp:(R)-5-Diphosphomevalonate Carboxy-Lyase (Adding Atp; Isopentenyl-Diphosphate-Forming) | 5-diphosphomevalonate + ATP => Isopentenyldiphosphate + ADP + Phosphate + CO2 | cytosol | 4.1.1.33 | gvg:HMPREF0421_21152 | -
rxn32376_c: Di-Trans,Poly-Cis-Decaprenyl-Diphosphate:Isopentenyl-Diphosphate | 7 Isopentenyldiphosphate + trans,trans,cis-Geranylgeranyl diphosphate => Bactoprenyl diphosphate + 7 PPi + 7 H+ | cytosol | 2.5.1.31 | gvg:HMPREF0421_20508 | -
rxn38104_c: (2E,6E)-farnesyl diphosphate synthase | Geranyldiphosphate + Isopentenyldiphosphate => Farnesyldiphosphate + PPi + H+ | cytosol | 2.5.1.10 | gvg:HMPREF0421_20604 | -
rxn38099_c: Trans,Trans-Farnesyl-Diphosphate:Isopentenyl-Diphosphate Farnesyltranstransferase | Isopentenyldiphosphate + Farnesyldiphosphate => Geranylgeranyl diphosphate + PPi + H+ | cytosol | 2.5.1.29 | gvg:HMPREF0421_20604 | -
rxn38135_c: (2E,6E)-farnesyl diphosphate synthetase | DMAPP + Isopentenyldiphosphate => PPi + H+ + Geranyldiphosphate | cytosol | 2.5.1.1 | gvg:HMPREF0421_20604 | -
rxn19936_c: Isopentenylpyrophosphate Isomerase | Isopentenyldiphosphate <=> DMAPP | cytosol | 5.3.3.2 | gvg:HMPREF0421_21151 | -
rxn26481_c: (E)-4-hydroxy-3-methylbut-2-en-1-yl diphosphate reductase | 1-Hydroxy-2-methyl-2-butenyl 4-diphosphate + NADH + H+ => H2O + NAD + DMAPP | cytosol | 1.17.1.2 | tfr:BR63_04245 | -
rxn19956_c: (E)-4-hydroxy-3-methylbut-2-en-1-yl diphosphate reductase | NADPH + H+ + 1-Hydroxy-2-methyl-2-butenyl 4-diphosphate => H2O + NADP + Isopentenyldiphosphate | cytosol | 1.17.1.2 | tfr:BR63_04245 | -

Genes: gvg:HMPREF0421_21108, gvg:HMPREF0421_20508, gvg:HMPREF0421_20604, gvg:HMPREF0421_21152, gvg:HMPREF0421_21151, tfr:BR63_04245